EMBL GEMs Clostridium saccharoperbutylacetonicum N1 4 HMT: Glycerophospholipid metabolism
Organism: Clostridium saccharoperbutylacetonicum N1 4 HMT
95 reactions and 15 genes.
The model file names no subsystems; reactions are grouped by the subsystem or pathway that their identifiers have in BiGG, VMH, KEGG or MetaCyc, so a group may be only a fragment of its pathway.

- H+ + Phosphate + Cis-tetradec-7-enoyl-[acyl-carrier protein] (n-C14:1) => Acyl carrier protein + Tetradecanoyl-phosphate (n-C14:1) in the cytosol. Acyl-(acyl carrier protein):phosphate acyltransferase (C14:1), no gene assigned.
- H2O + Tetradecanoyl-phosphate (n-C14:1) => 2 H+ + Phosphate + Tetradecenoate (n-C14:1) in the cytosol. Acylphosphatase (C14:1), encoded by WP_015394553.1.
- 2-Acyl-sn-glycero-3-phosphoethanolamine (n-C14:1) + ATP + Tetradecenoate (n-C14:1) => AMP + Phosphatidylethanolamine (ditetradec-7-enoyl, n-C14:1) + Diphosphate in the cytosol. 2-acyl-glycerophospho-ethanolamine acyltransferase (n-C14:1), no gene assigned.
- Acetol + H+ + NADH => (R)-Propane-1,2-diol + NAD+ in the cytosol. Aldose reductase (acetol), encoded by WP_015391513.1.
- 1,2-Diacyl-sn-glycerol (didodecanoyl, n-C12:0) + ATP => ADP + H+ + 1,2-didodecanoyl-sn-glycerol 3-phosphate in the cytosol. Diacylglycerol kinase (n-C12:0), encoded by WP_015391033.1.
- CTP + H+ + 1,2-didodecanoyl-sn-glycerol 3-phosphate => CDP-1,2-didodecanoylglycerol + Diphosphate in the cytosol. CDP-diacylglycerol synthetase (n-C12:0) (EC 2.7.7.41), encoded by WP_015391426.1 or WP_015391437.1.
- CDP-1,2-didodecanoylglycerol + Glycerol 3-phosphate => CMP + H+ + Phosphatidylglycerophosphate (didodecanoyl, n-C12:0) in the cytosol. Phosphatidylglycerol synthase (n-C12:0) (EC 2.7.8.5), encoded by WP_015391448.1 or WP_015393124.1.
- CDP-1,2-didodecanoylglycerol + L-Serine => CMP + H+ + Phosphatidylserine (didodecanoyl, n-C12:0) in the cytosol. Phosphatidylserine syntase (n-C12:0) (EC 2.7.8.8), encoded by WP_015395195.1.
- H+ + Phosphatidylserine (didodecanoyl, n-C12:0) => CO2 + Phosphatidylethanolamine (didodecanoyl, n-C12:0) in the cytosol. Phosphatidylserine decarboxylase (n-C12:0) (EC 4.1.1.65), encoded by WP_017810882.1.
- 1,2-Diacyl-sn-glycerol (ditetradecanoyl, n-C14:0) + ATP => ADP + H+ + 1,2-ditetradecanoyl-sn-glycerol 3-phosphate in the cytosol. Diacylglycerol kinase (n-C14:0), encoded by WP_015391033.1.
- CTP + H+ + 1,2-ditetradecanoyl-sn-glycerol 3-phosphate => CDP-1,2-ditetradecanoylglycerol + Diphosphate in the cytosol. CDP-diacylglycerol synthetase (n-C14:0) (EC 2.7.7.41), encoded by WP_015391426.1 or WP_015391437.1.
- CDP-1,2-ditetradecanoylglycerol + Glycerol 3-phosphate => CMP + H+ + Phosphatidylglycerophosphate (ditetradecanoyl, n-C14:0) in the cytosol. Phosphatidylglycerol synthase (n-C14:0), encoded by WP_015391448.1 or WP_015393124.1.
- H2O + Phosphatidylglycerophosphate (ditetradecanoyl, n-C14:0) => Phosphatidylglycerol (ditetradecanoyl, n-C14:0) + Phosphate in the cytosol. Phosphatidylglycerol phosphate phosphatase (n-C14:0), no gene assigned.
- CDP-1,2-ditetradecanoylglycerol + L-Serine => CMP + H+ + Phosphatidylserine (ditetradecanoyl, n-C14:0) in the cytosol. Phosphatidylserine syntase (n-C14:0), encoded by WP_015395195.1.
- H+ + Phosphatidylserine (ditetradecanoyl, n-C14:0) => CO2 + Phosphatidylethanolamine (ditetradecanoyl, n-C14:0) in the cytosol. Phosphatidylserine decarboxylase (n-C14:0), encoded by WP_017810882.1.
- 1,2-Diacyl-sn-glycerol (dihexadecanoyl, n-C16:0) + ATP => ADP + H+ + 1,2-dihexadecanoyl-sn-glycerol 3-phosphate in the cytosol. Diacylglycerol kinase (n-C16:0) (EC 2.7.1.107), encoded by WP_015391033.1.
- CTP + H+ + 1,2-dihexadecanoyl-sn-glycerol 3-phosphate => CDP-1,2-dihexadecanoylglycerol + Diphosphate in the cytosol. CDP-diacylglycerol synthetase (n-C16:0) (EC 2.7.7.41), encoded by WP_015391426.1 or WP_015391437.1.
- CDP-1,2-dihexadecanoylglycerol + Glycerol 3-phosphate => CMP + H+ + Phosphatidylglycerophosphate (dihexadecanoyl, n-C16:0) in the cytosol. Phosphatidylglycerol synthase (n-C16:0) (EC 2.7.8.5), encoded by WP_015391448.1 or WP_015393124.1.
- H2O + Phosphatidylglycerophosphate (dihexadecanoyl, n-C16:0) => Phosphatidylglycerol (dihexadecanoyl, n-C16:0) + Phosphate in the cytosol. Phosphatidylglycerol phosphate phosphatase (n-C16:0) (EC 3.1.3.27), no gene assigned.
- CDP-1,2-dihexadecanoylglycerol + L-Serine => CMP + H+ + Phosphatidylserine (dihexadecanoyl, n-C16:0) in the cytosol. Phosphatidylserine syntase (n-C16:0) (EC 2.7.8.8), encoded by WP_015395195.1.
- H+ + Phosphatidylserine (dihexadecanoyl, n-C16:0) => CO2 + Phosphatidylethanolamine (dihexadecanoyl, n-C16:0) in the cytosol. Phosphatidylserine decarboxylase (n-C16:0) (EC 4.1.1.65), encoded by WP_017810882.1.
- 1,2-Diacyl-sn-glycerol (dihexadec-9-enoyl, n-C16:1) + ATP => ADP + H+ + 1,2-dihexadec-9-enoyl-sn-glycerol 3-phosphate in the cytosol. Diacylglycerol kinase (n-C16:1), encoded by WP_015391033.1.
- CTP + H+ + 1,2-dihexadec-9-enoyl-sn-glycerol 3-phosphate => CDP-1,2-dihexadec-9-enoylglycerol + Diphosphate in the cytosol. CDP-diacylglycerol synthetase (n-C16:1) (EC 2.7.7.41), encoded by WP_015391426.1 or WP_015391437.1.
- CDP-1,2-dihexadec-9-enoylglycerol + Glycerol 3-phosphate => CMP + H+ + Phosphatidylglycerophosphate (dihexadec-9-enoyl, n-C16:1) in the cytosol. Phosphatidylglycerol synthase (n-C16:1) (EC 2.7.8.5), encoded by WP_015391448.1 or WP_015393124.1.
- H2O + Phosphatidylglycerophosphate (dihexadec-9-enoyl, n-C16:1) => Phosphatidylglycerol (dihexadec-9-enoyl, n-C16:1) + Phosphate in the cytosol. Phosphatidylglycerol phosphate phosphatase (n-C16:1) (EC 3.1.3.27), no gene assigned.
- CDP-1,2-dihexadec-9-enoylglycerol + L-Serine => CMP + H+ + Phosphatidylserine (dihexadec-9-enoyl, n-C16:1) in the cytosol. Phosphatidylserine syntase (n-C16:1) (EC 2.7.8.8), encoded by WP_015395195.1.
- H+ + Phosphatidylserine (dihexadec-9-enoyl, n-C16:1) => CO2 + Phosphatidylethanolamine (dihexadec-9enoyl, n-C16:1) in the cytosol. Phosphatidylserine decarboxylase (n-C16:1) (EC 4.1.1.65), encoded by WP_017810882.1.
- 1,2-Diacyl-sn-glycerol (dioctadecanoyl, n-C18:0) + ATP => ADP + H+ + 1,2-dioctadecanoyl-sn-glycerol 3-phosphate in the cytosol. Diacylglycerol kinase (n-C18:0), encoded by WP_015391033.1.
- CTP + H+ + 1,2-dioctadecanoyl-sn-glycerol 3-phosphate => CDP-1,2-dioctadecanoylglycerol + Diphosphate in the cytosol. CDP-diacylglycerol synthetase (n-C18:0) (EC 2.7.7.41), encoded by WP_015391426.1 or WP_015391437.1.
- CDP-1,2-dioctadecanoylglycerol + Glycerol 3-phosphate => CMP + H+ + Phosphatidylglycerophosphate (dioctadecanoyl, n-C18:0) in the cytosol. Phosphatidylglycerol synthase (n-C18:0) (EC 2.7.8.5), encoded by WP_015391448.1 or WP_015393124.1.
- CDP-1,2-dioctadecanoylglycerol + L-Serine => CMP + H+ + Phosphatidylserine (dioctadecanoyl, n-C18:0) in the cytosol. Phosphatidylserine syntase (n-C18:0) (EC 2.7.8.8), encoded by WP_015395195.1.
- H+ + Phosphatidylserine (dioctadecanoyl, n-C18:0) => CO2 + Phosphatidylethanolamine (dioctadecanoyl, n-C18:0) in the cytosol. Phosphatidylserine decarboxylase (n-C18:0) (EC 4.1.1.65), encoded by WP_017810882.1.
- 2-octadec-11-enoyl-sn-glycerol 3-phosphate + H2O => Glycerol 3-phosphate + 2 H+ + Octadecenoate (n-C18:1) in the cytosol. Lysophospholipase L2 (2-acylglycerophosphotidate, n-C18:1), encoded by WP_015393272.1.
- Dodecanoyl-ACP (n-C12:0ACP) + Glycerol 3-phosphate => 1-dodecanoyl-sn-glycerol 3-phosphate + Acyl carrier protein in the cytosol. Glycerol-3-phosphate acyltransferase (C12:0) (EC 2.3.1.15), encoded by WP_015391401.1.
- 1-dodecanoyl-sn-glycerol 3-phosphate + Dodecanoyl-ACP (n-C12:0ACP) => Acyl carrier protein + 1,2-didodecanoyl-sn-glycerol 3-phosphate in the cytosol. 1-tetradecanoyl-sn-glycerol 3-phosphate O-acyltransferase (n-C12:0) (EC 2.3.1.51), encoded by WP_015395188.1 or WP_015395775.1.
- Glycerol 3-phosphate + Myristoyl-ACP (n-C14:0ACP) => 1-tetradecanoyl-sn-glycerol 3-phosphate + Acyl carrier protein in the cytosol. Glycerol-3-phosphate acyltransferase (C14:0) (EC 2.3.1.15), encoded by WP_015391401.1.
- 1-tetradecanoyl-sn-glycerol 3-phosphate + Myristoyl-ACP (n-C14:0ACP) => Acyl carrier protein + 1,2-ditetradecanoyl-sn-glycerol 3-phosphate in the cytosol. 1-tetradecanoyl-sn-glycerol 3-phosphate O-acyltransferase (n-C14:0) (EC 2.3.1.51), encoded by WP_015395188.1 or WP_015395775.1.
- Glycerol 3-phosphate + Palmitoyl-ACP (n-C16:0ACP) => 1-hexadecanoyl-sn-glycerol 3-phosphate + Acyl carrier protein in the cytosol. Glycerol-3-phosphate acyltransferase (C16:0) (EC 2.3.1.15), encoded by WP_015391401.1.
- 1-hexadecanoyl-sn-glycerol 3-phosphate + Palmitoyl-ACP (n-C16:0ACP) => Acyl carrier protein + 1,2-dihexadecanoyl-sn-glycerol 3-phosphate in the cytosol. 1-hexadecanoyl-sn-glycerol 3-phosphate O-acyltransferase (n-C16:0) (EC 2.3.1.51), encoded by WP_015395188.1 or WP_015395775.1.
- Glycerol 3-phosphate + Cis-hexadec-9-enoyl-[acyl-carrier protein] (n-C16:1) => 1-hexadec-9-enoyl-sn-glycerol 3-phosphate + Acyl carrier protein in the cytosol. Glycerol-3-phosphate acyltransferase (C16:1) (EC 2.3.1.15), encoded by WP_015391401.1.
- 1-hexadec-9-enoyl-sn-glycerol 3-phosphate + Cis-hexadec-9-enoyl-[acyl-carrier protein] (n-C16:1) => Acyl carrier protein + 1,2-dihexadec-9-enoyl-sn-glycerol 3-phosphate in the cytosol. 1-hexadec-7-enoyl-sn-glycerol 3-phosphate O-acyltransferase (n-C16:1) (EC 2.3.1.51), encoded by WP_015395188.1 or WP_015395775.1.
- Glycerol 3-phosphate + Octadecanoyl-ACP (n-C18:0ACP) => 1-octadecanoyl-sn-glycerol 3-phosphate + Acyl carrier protein in the cytosol. Glycerol-3-phosphate acyltransferase (C18:0) (EC 2.3.1.15), encoded by WP_015391401.1.
- 1-octadecanoyl-sn-glycerol 3-phosphate + Octadecanoyl-ACP (n-C18:0ACP) => Acyl carrier protein + 1,2-dioctadecanoyl-sn-glycerol 3-phosphate in the cytosol. 1-octadecanoyl-sn-glycerol 3-phosphate O-acyltransferase (n-C18:0) (EC 2.3.1.51), encoded by WP_015395188.1 or WP_015395775.1.
- Glycerol 3-phosphate + Cis-octadec-11-enoyl-[acyl-carrier protein] (n-C18:1) => 1-octadec-11-enoyl-sn-glycerol 3-phosphate + Acyl carrier protein in the cytosol. Glycerol-3-phosphate acyltransferase (C18:1) (EC 2.3.1.15), encoded by WP_015391401.1.
- 1-octadec-11-enoyl-sn-glycerol 3-phosphate + Cis-octadec-11-enoyl-[acyl-carrier protein] (n-C18:1) => Acyl carrier protein + 1,2-dioctadec-11-enoyl-sn-glycerol 3-phosphate in the cytosol. 1-octadec-7-enoyl-sn-glycerol 3-phosphate O-acyltransferase (n-C18:1) (EC 2.3.1.51), encoded by WP_015395188.1 or WP_015395775.1.
- CTP + H+ + 1,2-dioctadec-11-enoyl-sn-glycerol 3-phosphate => CDP-1,2-dioctadec-11-enoylglycerol + Diphosphate in the cytosol. CDP-diacylglycerol synthetase (n-C18:1) (EC 2.7.7.41), encoded by WP_015391426.1 or WP_015391437.1.
- CDP-1,2-dioctadec-11-enoylglycerol + Glycerol 3-phosphate => CMP + H+ + Phosphatidylglycerophosphate (dioctadec-11-enoyl, n-C18:1) in the cytosol. Phosphatidylglycerol synthase (n-C18:1) (EC 2.7.8.5), encoded by WP_015391448.1 or WP_015393124.1.
- CDP-1,2-dioctadec-11-enoylglycerol + L-Serine => CMP + H+ + Phosphatidylserine (dioctadec-11-enoyl, n-C18:1) in the cytosol. Phosphatidylserine syntase (n-C18:1) (EC 2.7.8.8), encoded by WP_015395195.1.
- H+ + Phosphatidylserine (dioctadec-11-enoyl, n-C18:1) => CO2 + Phosphatidylethanolamine (dioctadec-11-enoyl, n-C18:1) in the cytosol. Phosphatidylserine decarboxylase (n-C18:1) (EC 4.1.1.65), encoded by WP_017810882.1.
- H2O + 1,2-dioctadec-11-enoyl-sn-glycerol 3-phosphate => 1,2-Diacyl-sn-glycerol (dioctadec-11-enoyl, n-C18:1) + Phosphate in the cytosol. Phosphatidate phosphatase (n-C18:1), no gene assigned.
- 1,2-Diacyl-sn-glycerol (dioctadec-11-enoyl, n-C18:1) + ATP => ADP + H+ + 1,2-dioctadec-11-enoyl-sn-glycerol 3-phosphate in the cytosol. Diacylglycerol kinase (n-C18:1), encoded by WP_015391033.1.
- Glycerol 3-phosphate + NAD+ <=> Dihydroxyacetone phosphate + H+ + NADH in the cytosol. Glycerol-3-phosphate dehydrogenase (NAD) (EC 1.1.1.94), encoded by WP_015390911.1.
- Glycerol 3-phosphate + Menaquinone 7 => Dihydroxyacetone phosphate + Menaquinol 7 in the cytosol. Glycerol 3 phosphate dehydrogenase  menaquinone 7, no gene assigned.
- 2-Acyl-sn-glycero-3-phosphoglycerol (n-C18:1) + ATP + Octadecenoate (n-C18:1) => AMP + Phosphatidylglycerol (dioctadec-11-enoyl, n-C18:1) + Diphosphate in the cytosol. 2-acyl-glycerophospho-glycerol acyltransferase (n-C18:1), no gene assigned.
- 2-Acyl-sn-glycero-3-phosphoethanolamine (n-C12:0) + H2O => Dodecanoate (n-C12:0) + Sn-Glycero-3-phosphoethanolamine + H+ in the cytosol. Lysophospholipase L2 (2-acylglycerophosphoethanolamine, n-C12:0), encoded by WP_015393272.1.
- 2-Acyl-sn-glycero-3-phosphoglycerol (n-C12:0) + ATP + Dodecanoate (n-C12:0) => AMP + Phosphatidylglycerol (didodecanoyl, n-C12:0) + Diphosphate in the cytosol. 2-acyl-glycerophospho-glycerol acyltransferase (n-C12:0), no gene assigned.
- Sn-Glycero-3-phosphoethanolamine + H2O => Ethanolamine + Glycerol 3-phosphate + H+ in the cytosol. Glycerophosphodiester phosphodiesterase (Glycerophosphoethanolamine) (EC 3.1.4.46), encoded by WP_015394308.1.
- 2-Acyl-sn-glycero-3-phosphoethanolamine (n-C14:0) + H2O => Sn-Glycero-3-phosphoethanolamine + H+ + Tetradecanoate (n-C14:0) in the cytosol. Lysophospholipase L2 (2-acylglycerophosphoethanolamine, n-C14:0), encoded by WP_015393272.1.
- 2-Acyl-sn-glycero-3-phosphoethanolamine (n-C16:0) + H2O => Sn-Glycero-3-phosphoethanolamine + H+ + Hexadecanoate (n-C16:0) in the cytosol. Lysophospholipase L2 (2-acylglycerophosphoethanolamine, n-C16:0) (EC 3.1.1.5), encoded by WP_015393272.1.
- 2-Acyl-sn-glycero-3-phosphoethanolamine (n-C16:1) + H2O => Sn-Glycero-3-phosphoethanolamine + H+ + Hexadecenoate (n-C16:1) in the cytosol. Lysophospholipase L2 (2-acylglycerophosphoethanolamine, n-C16:1), encoded by WP_015393272.1.
- 2-Acyl-sn-glycero-3-phosphoethanolamine (n-C18:0) + H2O => Sn-Glycero-3-phosphoethanolamine + H+ + Octadecanoate (n-C18:0) in the cytosol. Lysophospholipase L2 (2-acylglycerophosphoethanolamine, n-C18:0) (EC 3.1.1.5), encoded by WP_015393272.1.
- 2-Acyl-sn-glycero-3-phosphoglycerol (n-C18:0) + ATP + Octadecanoate (n-C18:0) => AMP + Phosphatidylglycerol (dioctadecanoyl, n-C18:0) + Diphosphate in the cytosol. 2-acyl-glycerophospho-glycerol acyltransferase (n-C18:0), no gene assigned.
- 2-Acyl-sn-glycero-3-phosphoethanolamine (n-C18:1) + H2O => Sn-Glycero-3-phosphoethanolamine + H+ + Octadecenoate (n-C18:1) in the cytosol. Lysophospholipase L2 (2-acylglycerophosphoethanolamine, n-C18:1), encoded by WP_015393272.1.
- 2-Acyl-sn-glycero-3-phosphoglycerol (n-C12:0) + H2O => Dodecanoate (n-C12:0) + Glycerophosphoglycerol + H+ in the cytosol. Lysophospholipase L2 (2-acylglycerophosphoglycerol, n-C12:0), encoded by WP_015393272.1.
- Glycerophosphoglycerol + H2O => Glycerol + Glycerol 3-phosphate + H+ in the cytosol. Glycerophosphodiester phosphodiesterase (Glycerophosphoglycerol) (EC 3.1.4.46), encoded by WP_015394308.1.
- 2-Acyl-sn-glycero-3-phosphoglycerol (n-C14:0) + H2O => Glycerophosphoglycerol + H+ + Tetradecanoate (n-C14:0) in the cytosol. Lysophospholipase L2 (2-acylglycerophosphoglycerol, n-C14:0), encoded by WP_015393272.1.
- 2-Acyl-sn-glycero-3-phosphoglycerol (n-C16:0) + H2O => Glycerophosphoglycerol + H+ + Hexadecanoate (n-C16:0) in the cytosol. Lysophospholipase L2 (2-acylglycerophosphoglycerol, n-C16:0), encoded by WP_015393272.1.
- 2-Acyl-sn-glycero-3-phosphoglycerol (n-C16:1) + H2O => Glycerophosphoglycerol + H+ + Hexadecenoate (n-C16:1) in the cytosol. Lysophospholipase L2 (2-acylglycerophosphoglycerol, n-C16:1), encoded by WP_015393272.1.
- 2-Acyl-sn-glycero-3-phosphoglycerol (n-C18:0) + H2O => Glycerophosphoglycerol + H+ + Octadecanoate (n-C18:0) in the cytosol. Lysophospholipase L2 (2-acylglycerophosphoglycerol, n-C18:0), encoded by WP_015393272.1.
- 2-Acyl-sn-glycero-3-phosphoglycerol (n-C18:1) + H2O => Glycerophosphoglycerol + H+ + Octadecenoate (n-C18:1) in the cytosol. Lysophospholipase L2 (2-acylglycerophosphoglycerol, n-C18:1), encoded by WP_015393272.1.
- H2O + 1,2-didodecanoyl-sn-glycerol 3-phosphate => 1,2-Diacyl-sn-glycerol (didodecanoyl, n-C12:0) + Phosphate in the periplasm. Phosphatidate phosphatase (periplasmic, n-C12:0), no gene assigned.
- H2O + 1,2-ditetradecanoyl-sn-glycerol 3-phosphate => 1,2-Diacyl-sn-glycerol (ditetradecanoyl, n-C14:0) + Phosphate in the periplasm. Phosphatidate phosphatase (periplasmic, n-C14:0), no gene assigned.
- H2O + 1,2-dihexadecanoyl-sn-glycerol 3-phosphate => 1,2-Diacyl-sn-glycerol (dihexadecanoyl, n-C16:0) + Phosphate in the periplasm. Phosphatidate phosphatase (periplasmic, n-C16:0) (EC 3.1.3.4), no gene assigned.
- H2O + 1,2-dihexadec-9-enoyl-sn-glycerol 3-phosphate => 1,2-Diacyl-sn-glycerol (dihexadec-9-enoyl, n-C16:1) + Phosphate in the periplasm. Phosphatidate phosphatase (periplasmic, n-C16:1), no gene assigned.
- H2O + 1,2-dioctadecanoyl-sn-glycerol 3-phosphate => 1,2-Diacyl-sn-glycerol (dioctadecanoyl, n-C18:0) + Phosphate in the periplasm. Phosphatidate phosphatase (periplasmic, n-C18:0), no gene assigned.
- H2O + Phosphatidylglycerophosphate (didodecanoyl, n-C12:0) => Phosphatidylglycerol (didodecanoyl, n-C12:0) + Phosphate in the periplasm. Phosphatidylglycerol phosphate phosphatase (periplasm, n-C14:0) (EC 3.1.3.27), no gene assigned.
- H2O + Phosphatidylglycerol (didodecanoyl, n-C12:0) => 2-Acyl-sn-glycero-3-phosphoglycerol (n-C12:0) + Dodecanoate (n-C12:0) + H+ in the periplasm. Phospholipase A1 (phosphatidylglycerol, n-C12:0) (periplasm), no gene assigned.
- H2O + Phosphatidylglycerophosphate (ditetradecanoyl, n-C14:0) => Phosphatidylglycerol (ditetradecanoyl, n-C14:0) + Phosphate in the periplasm. Phosphatidylglycerol phosphate phosphatase (periplasm, n-C14:0), no gene assigned.
- H2O + Phosphatidylglycerol (ditetradecanoyl, n-C14:0) => 2-Acyl-sn-glycero-3-phosphoglycerol (n-C14:0) + H+ + Tetradecanoate (n-C14:0) in the periplasm. Phospholipase A1 (phosphatidylglycerol, n-C14:0) (periplasm), no gene assigned.
- H2O + Phosphatidylglycerophosphate (dihexadecanoyl, n-C16:0) => Phosphatidylglycerol (dihexadecanoyl, n-C16:0) + Phosphate in the periplasm. Phosphatidylglycerol phosphate phosphatase (periplasm, n-C16:0) (EC 3.1.3.27), no gene assigned.
- H2O + Phosphatidylglycerol (dihexadecanoyl, n-C16:0) => 2-Acyl-sn-glycero-3-phosphoglycerol (n-C16:0) + H+ + Hexadecanoate (n-C16:0) in the periplasm. Phospholipase A1 (phosphatidylglycerol, n-C16:0) (periplasm), no gene assigned.
- H2O + Phosphatidylglycerophosphate (dihexadec-9-enoyl, n-C16:1) => Phosphatidylglycerol (dihexadec-9-enoyl, n-C16:1) + Phosphate in the periplasm. Phosphatidylglycerol phosphate phosphatase (periplasm, n-C16:1) (EC 3.1.3.27), no gene assigned.
- H2O + Phosphatidylglycerol (dihexadec-9-enoyl, n-C16:1) => 2-Acyl-sn-glycero-3-phosphoglycerol (n-C16:1) + H+ + Hexadecenoate (n-C16:1) in the periplasm. Phospholipase A1 (phosphatidylglycerol, n-C16:1) (periplasm), no gene assigned.
- H2O + Phosphatidylglycerophosphate (dioctadecanoyl, n-C18:0) => Phosphatidylglycerol (dioctadecanoyl, n-C18:0) + Phosphate in the periplasm. Phosphatidylglycerol phosphate phosphatase (periplasm, n-C18:0) (EC 3.1.3.27), no gene assigned.
- H2O + Phosphatidylglycerol (dioctadecanoyl, n-C18:0) => 2-Acyl-sn-glycero-3-phosphoglycerol (n-C18:0) + H+ + Octadecanoate (n-C18:0) in the periplasm. Phospholipase A1 (phosphatidylglycerol, n-C18:0) (periplasm), no gene assigned.
- H2O + Phosphatidylglycerophosphate (dioctadec-11-enoyl, n-C18:1) => Phosphatidylglycerol (dioctadec-11-enoyl, n-C18:1) + Phosphate in the periplasm. Phosphatidylglycerol phosphate phosphatase (periplasm, n-C18:1) (EC 3.1.3.27), no gene assigned.
- H2O + Phosphatidylglycerol (dioctadec-11-enoyl, n-C18:1) => 2-Acyl-sn-glycero-3-phosphoglycerol (n-C18:1) + H+ + Octadecenoate (n-C18:1) in the periplasm. Phospholipase A1 (phosphatidylglycerol, n-C18:1) (periplasm), no gene assigned.
- H2O + 1,2-dioctadec-11-enoyl-sn-glycerol 3-phosphate => 2-octadec-11-enoyl-sn-glycerol 3-phosphate + Octadecenoate (n-C18:1) in the periplasm. Phospholipase A1 (phosphatidate, n-C18:1) (periplasm), no gene assigned.
- H2O + Phosphatidylethanolamine (didodecanoyl, n-C12:0) => 2-Acyl-sn-glycero-3-phosphoethanolamine (n-C12:0) + Dodecanoate (n-C12:0) + H+ in the periplasm. Phospholipase A1 (phosphatidylethanolamine, n-C12:0) (periplasm), no gene assigned.
- H2O + Phosphatidylethanolamine (ditetradecanoyl, n-C14:0) => 2-Acyl-sn-glycero-3-phosphoethanolamine (n-C14:0) + H+ + Tetradecanoate (n-C14:0) in the periplasm. Phospholipase A1 (phosphatidylethanolamine, n-C14:0) (periplasm), no gene assigned.
- H2O + Phosphatidylethanolamine (ditetradec-7-enoyl, n-C14:1) => 2-Acyl-sn-glycero-3-phosphoethanolamine (n-C14:1) + H+ + Tetradecenoate (n-C14:1) in the periplasm. Phospholipase A1 (phosphatidylethanolamine, n-C14:1) (periplasm), no gene assigned.
- H2O + Phosphatidylethanolamine (dihexadecanoyl, n-C16:0) => 2-Acyl-sn-glycero-3-phosphoethanolamine (n-C16:0) + H+ + Hexadecanoate (n-C16:0) in the periplasm. Phospholipase A1 (phosphatidylethanolamine, n-C16:0) (periplasm) (EC 3.1.1.32), no gene assigned.
- H2O + Phosphatidylethanolamine (dihexadec-9enoyl, n-C16:1) => 2-Acyl-sn-glycero-3-phosphoethanolamine (n-C16:1) + H+ + Hexadecenoate (n-C16:1) in the periplasm. Phospholipase A1 (phosphatidylethanolamine, n-C16:1) (periplasm), no gene assigned.
- H2O + Phosphatidylethanolamine (dioctadecanoyl, n-C18:0) => 2-Acyl-sn-glycero-3-phosphoethanolamine (n-C18:0) + H+ + Octadecanoate (n-C18:0) in the periplasm. Phospholipase A1 (phosphatidylethanolamine, n-C18:0) (periplasm) (EC 3.1.1.32), no gene assigned.
- H2O + Phosphatidylethanolamine (dioctadec-11-enoyl, n-C18:1) => 2-Acyl-sn-glycero-3-phosphoethanolamine (n-C18:1) + H+ + Octadecenoate (n-C18:1) in the periplasm. Phospholipase A1 (phosphatidylethanolamine, n-C18:1) (periplasm), no gene assigned.

Genes: WP_015395188.1, WP_015395775.1, WP_015391513.1, WP_015394553.1, WP_015391033.1, WP_015391426.1, WP_015391437.1, WP_015391401.1, WP_015390911.1, WP_015394308.1, WP_015393272.1, WP_015391448.1, WP_015393124.1, WP_017810882.1, WP_015395195.1